One subsystem of filtered-Reactions.tbl (DriesClose/Validation-PaRMMoSaHN), a genome-scale metabolic model of an organism or community that the file does not name: 18 reactions and 13 genes.

1. pyruvate:thiamin diphosphate acetaldehydetransferase (decarboxylating), EC 2.2.1.6, 4.1.3.18
   Pyruvate + H+ + TPP → CO2 + 2-Hydroxyethyl-ThPP  (cytosol)
   Genes: NOEMGP_08395 or NOEMGP_08555 or NOEMGP_13020 or NOEMGP_13055 or NOEMGP_20030

2. Ethanol:NAD+ oxidoreductase, EC 1.1.1.1
   NAD + Ethanol ⇌ H+ + NADH + Acetaldehyde  (cytosol)
   Genes: NOEMGP_11310 or NOEMGP_12045 or NOEMGP_12995

3. Glycerol:NAD+ oxidoreductase, EC 1.1.1.1
   NAD + Glycerol ⇌ H+ + NADH + D-Glyceraldehyde  (cytosol)
   Genes: NOEMGP_01005 or NOEMGP_01010 or NOEMGP_06640 or NOEMGP_11310 or NOEMGP_12045 or NOEMGP_12995

4. Retinol:NAD+ oxidoreductase, EC 1.1.1.1
   NAD + Retinol ⇌ H+ + NADH + Retinal  (cytosol)
   Genes: NOEMGP_11310 or NOEMGP_12045 or NOEMGP_12995

5. Propane-1,3-diol:NAD+ 1-oxidoreductase, EC 1.1.1.1
   H+ + NADH + Propanal ⇌ NAD + Optal  (cytosol)
   Genes: NOEMGP_11310 or NOEMGP_12045 or NOEMGP_12995 or NOEMGP_14250 or NOEMGP_14885

6. Phenylethylalcohol:NAD+ oxidoreductase, EC 1.1.1.1
   NAD + 2-phenylethanol ⇌ H+ + NADH + alpha-Tolualdehyde  (cytosol)
   Genes: NOEMGP_11310 or NOEMGP_12045 or NOEMGP_12995

7. 4-Hydroxyphenylethanol:NAD+ oxidoreductase, EC 1.1.1.1
   NAD + Tyrosol ⇌ H+ + NADH + 4-Hydroxyphenylacetaldehyde  (cytosol)
   Genes: NOEMGP_11310 or NOEMGP_12045 or NOEMGP_12995

8. rxn03282, EC 1.1.1.1
   NAD + 5beta-Cholestane-3alpha,7alpha,26-triol ⇌ H+ + NADH + 3alpha,7alpha-Dihydroxy-5beta-cholestan-26-al  (cytosol)
   Genes: NOEMGP_11310 or NOEMGP_12045 or NOEMGP_12995

9. 3,4-Dihydroxyphenylethyleneglycol:NAD+ oxidoreductase, EC 1.1.1.1
   NAD + 3,4-Dihydroxyphenylethyleneglycol ⇌ H+ + NADH + 3,4-Dihydroxymandelaldehyde  (cytosol)
   Genes: NOEMGP_11310 or NOEMGP_12045 or NOEMGP_12995

10. 3-Methylbutanol:NAD(P) oxidoreductase, EC 1.1.1.1
   NAD + Isoamyl alcohol ⇌ H+ + NADH + 3-Methylbutanal  (cytosol)
   Genes: NOEMGP_11310 or NOEMGP_12045 or NOEMGP_12995

11. 1-hydroxymethylnaphthalene:NAD+ oxidoreductase, EC 1.1.1.1
   NAD + 1-Naphthalenemethanol ⇌ H+ + NADH + 1-Naphthaldehyde  (cytosol)
   Genes: NOEMGP_11310 or NOEMGP_12045 or NOEMGP_12995

12. (2-naphthyl)methanol:NAD+ oxidoreductase, EC 1.1.1.1
   NAD + (2-Naphthyl)methanol ⇌ H+ + NADH + 2-Naphthaldehyde  (cytosol)
   Genes: NOEMGP_11310 or NOEMGP_12045 or NOEMGP_12995

13. Trichloroethanol:NAD+ oxidoreductase, EC 1.1.1.1
   H+ + NADH + Chloral hydrate → H2O + NAD + Trichloroethanol  (cytosol)
   Genes: NOEMGP_11310 or NOEMGP_12045 or NOEMGP_12995

14. alcophosphamide:NAD+ oxidoreductase, EC 1.1.1.1
   H+ + NADH + Aldophosphamide ⇌ NAD + Alcophosphamide  (cytosol)
   Genes: NOEMGP_11310 or NOEMGP_12045 or NOEMGP_12995

15. 2-phenyl-1,3-propanediol monocarbamate:NAD+ oxidoreductase, EC 1.1.1.1
   NAD + 2-Phenyl-1,3-propanediol monocarbamate ⇌ H+ + NADH + 3-Carbamoyl-2-phenylpropionaldehyde  (cytosol)
   Genes: NOEMGP_11310 or NOEMGP_12045 or NOEMGP_12995

16. 4-hydroxy-5-phenyltetrahydro-1,3-oxazin-2-one:NAD+ oxidoreductase, EC 1.1.1.1
   NAD + 4-Hydroxy-5-phenyltetrahydro-1,3-oxazin-2-one ⇌ H+ + NADH + 5-Phenyl-1,3-oxazinane-2,4-dione  (cytosol)
   Genes: NOEMGP_11310 or NOEMGP_12045 or NOEMGP_12995

17. trans-3-Chloro-2-propene-1-ol:NAD+ oxidoreductase, EC 1.1.1.1
   NAD + trans-3-Chloro-2-propene-1-ol ⇌ H+ + NADH + 3-Chloroallyl aldehyde  (cytosol)
   Genes: NOEMGP_11310 or NOEMGP_12045 or NOEMGP_12995

18. cis-3-Chloro-2-propene-1-ol:NAD+ oxidoreductase, EC 1.1.1.1
   NAD + cis-3-Chloro-2-propene-1-ol ⇌ H+ + NADH + cis-3-Chloroallyl aldehyde  (cytosol)
   Genes: NOEMGP_11310 or NOEMGP_12045 or NOEMGP_12995

Subsystem: pyruvate fermentation to ethanol II